Xenobiotics metabolism in Escherichia coli KTE7
Subsystem of AGORA2 Escherichia coli KTE7, a genome-scale metabolic model of Escherichia coli KTE7, version 2.01. It holds 34 reactions and 44 genes.

1. 2-Aryl-2-methylmalonate carboxy-lyase
   2-Aryl-2-methylmalonate + H+ <=> 2-Arylpropionate + CO2  (cytosol)
   Genes: WAW_RS08905 or WP_001283509.1

2. alcophosphamide:NAD+ oxidoreductase
   Aldophosphamide + H+ + NADH <=> Alcophosphamide + NAD+  (cytosol)
   Genes: WAW_RS13845 or WAW_RS18785 or WP_000135341.1 or WP_000645197.1 or WAW_RS00755 or WAW_RS20515 or WP_000737376.1 or WP_001058819.1 or WAW_RS23100 or WAW_RS02200 or WAW_RS15355 or WP_000234743.1

3. 2-carboxybenzaldehyde dehydrogenase
   H2O + NAD+ + o-Formylbenzoic acid <=> 2 H+ + NADH + Phthalate  (cytosol)
   Genes: WP_001289178.1 or WP_000799949.1 or WAW_RS03010

4. Cyclohexylamine:oxygen oxidoreductase (deaminating)
   Cyclohexylamine + H2O + O2 => Cyclohexanone + Hydrogen peroxide + Ammonium  (cytosol)
   Genes: WAW_RS08035 or WP_001094478.1

5. cis-3-Chloro-2-propene-1-ol:NAD+ oxidoreductase
   cis-3-Chloro-2-propene-1-ol + NAD+ <=> cis-3-Chloroallyl aldehyde + H+ + NADH  (cytosol)
   Genes: WP_000737376.1 or WP_001058819.1 or WAW_RS23100 or WAW_RS02200 or WAW_RS15355 or WP_000234743.1 or WAW_RS18785 or WAW_RS13845 or WAW_RS00755 or WP_000645197.1 or WP_000135341.1 or WAW_RS20515

6. Cephalosporin-C acetylhdrolase
   Cephalosporin C + H2O <=> Acetate + Deacetylcephalosporin C + H+  (cytosol)
   Genes: WP_001298606.1

7. Malonyl-CoA:3,4-dichloroaniline N-malonyltransferase
   3,4-Dichloroaniline + Malonyl-CoA <=> N-(3,4-Dichlorophenyl)-malonamate + CoA  (cytosol)
   Genes: WP_000187876.1 or WAW_RS13915

8. Dichloromethane chloride-lyase (chloride-hydrolysing)
   Dichloromethane + H2O <=> 2 Hydrochloric Acid + formaldehyde  (cytosol)
   Genes: WAW_RS01185 or WAW_RS04810 or WP_000281691.1

9. formaldehyde:NAD+ oxidoreductase (mycothiol-formylating)
   formaldehyde + Mycothiol + NAD+ <=> H+ + NADH + S-Formylmycothiol  (cytosol)
   Genes: WP_001289178.1 or WP_000799949.1 or WAW_RS03010

10. 5,6-dihydro-5-fluorouracil amidohydrolase
   5,6-Dihydro-5-fluorouracil + H2O <=> alpha-Fluoro-beta-ureidopropionic acid + H+  (cytosol)
   Genes: WAW_RS16485 or WAW_RS23660

11. 5-deoxy-5-fluorocytidine aminohydrolase
   5-Deoxy-5-fluorocytidine + H2O + H+ <=> 5-Deoxy-5-fluorouridine + Ammonium  (cytosol)
   Genes: WAW_RS19610

12. N-Formimino-L-aspartate iminohydrolase
   H2O + N-Formimino-L-aspartate <=> N-Formyl-L-aspartate + Ammonium  (cytosol)
   Genes: WAW_RS19680

13. ATP:5-fluorodeoxyuridine 5-phosphotransferase
   5-Fluorodeoxyuridine + ATP <=> 5-Fluorodeoxyuridine monophosphate + ADP  (cytosol)
   Genes: WP_001173653.1

14. ATP:5-fluorouridine 5-phosphotransferase
   5-Fluorouridine + ATP <=> 5-Fluorouridine monophosphate + ADP  (cytosol)
   Genes: WP_000808350.1 or WAW_RS06565

15. 5-fluorouridine monophosphate:diphosphate phospho-alpha-D-ribosyl-transferase
   5-Fluorouracil + H+ + 5-Phospho-alpha-D-ribose 1-diphosphate <=> 5-Fluorouridine monophosphate + Diphosphate  (cytosol)
   Genes: WP_000334221.1 or WAW_RS09405

16. ATP:guanidinoethyyl-methyl-phosphate phosphotransferase
   ATP + Guanidinoethyl methyl phosphate <=> ADP + H+ + N-Phosphoguanidinoethyl methyl phosphate  (cytosol)
   Genes: WP_001296288.1 or WAW_RS08385

17. 4-Hydroxybenzoylformate carboxy-lyase
   4-Hydroxybenzoylformate + H+ <=> 4-Hydroxybenzaldehyde (iJN746) + CO2  (cytosol)
   Genes: WAW_RS0126090

18. Trichloroethanol:NAD+ Oxidoreductase, EC 1.1.1.1
   Chloral Hydrate + H+ + NADH => Trichloroethanol + H2O + NAD+  (cytosol)
   Genes: WAW_RS20515 or WAW_RS18785 or WAW_RS13845 or WP_000645197.1 or WP_000135341.1 or WAW_RS00755 or WAW_RS15355 or WAW_RS02200 or WP_000234743.1 or WP_000737376.1 or WP_001058819.1 or WAW_RS23100
   KEGG R07105

19. 4-Hydroxymethylsalicylaldehyde: NAD+ Oxidoreductase
   2-Hydroxy-4-hydroxymethyl-benzaldehyde + H2O + NAD+ <=> 4-Hydroxymethylsalicylate + 2 H+ + NADH  (cytosol)
   Genes: WP_001289178.1 or WP_000799949.1 or WAW_RS03010

20. 1-Hydroxy-2-naphthaldehyde: NAD+ Oxidoreductase
   1-Hydroxy-2-naphthaldehyde + H2O + NAD+ <=> 1-Hydroxy-2-naphthoate + 2 H+ + NADH  (cytosol)
   Genes: WP_001289178.1 or WAW_RS03010 or WP_000799949.1

21. 2-hydroxy-6-oxocyclohexane-1-carbonyl-CoA hydrolase (decyclizing)
   6-Oxo-2-hydroxycyclohexane-1-carboxyl-CoA + H2O <=> 3-Hydroxypimelyl-CoA + H+  (cytosol)
   Genes: WAW_RS20435 or WAW_RS10170 or WP_000425455.1

22. 4-hydroxy-5-phenyltetrahydro-1,3-oxazin-2-one:NAD+ oxidoreductase
   4-Hydroxy-5-phenyltetrahydro-1,3-oxazin-2-one + NAD+ <=> 5-Phenyl-1,3-oxazinane-2,4-dione + H+ + NADH  (cytosol)
   Genes: WP_001058819.1 or WAW_RS23100 or WP_000737376.1 or WP_000234743.1 or WAW_RS02200 or WAW_RS15355 or WP_000135341.1 or WP_000645197.1 or WAW_RS00755 or WAW_RS18785 or WAW_RS13845 or WAW_RS20515

23. 3-Isopropylbut-3-enoyl-CoA thioesterase
   3-Isopropylbut-3-enoyl-CoA + H2O <=> 3-Isopropylbut-3-enoic acid + CoA + 2 H+  (cytosol)
   Genes: WAW_RS10170 or WP_000425455.1 or WAW_RS20435

24. 2-Ketocyclohexane-1-carboxyl-CoA Hydrolase
   2-Oxocyclohexane-1-carbonyl-CoA + H2O <=> 2 H+ + Pimeloyl-CoA  (cytosol)
   Genes: WP_000425455.1 or WAW_RS10170 or WAW_RS20435

25. ATP:5-methyldeoxycytidine-5-phosphate phosphotransferase
   ATP + Deoxy-5-methylcytidylate <=> 5-Methyldeoxycytidine diphosphate + ADP  (cytosol)
   Genes: WP_000224573.1

26. 3-Methylsalicylaldehyde: NAD+ Oxidoreductase
   H2O + 2-Hydroxy-3-methylbenzaldehyde + NAD+ <=> 3-Methylsalicylate + 2 H+ + NADH  (cytosol)
   Genes: WAW_RS03010 or WP_000799949.1 or WP_001289178.1

27. 1-Naphthaldehyde: NAD+ Oxidoreductase
   1-Naphthaldehyde + H2O + NAD+ <=> alpha-Naphthoic acid + 2 H+ + NADH  (cytosol)
   Genes: WP_001289178.1 or WP_000799949.1 or WAW_RS03010

28. 2-Naphthaldehyde: NAD+ Oxidoreductase
   2-Naphthaldehyde + H2O + NAD+ <=> beta-Naphthoic acid + 2 H+ + NADH  (cytosol)
   Genes: WAW_RS03010 or WP_000799949.1 or WP_001289178.1

29. Penicillin hydrolase
   H2O + Penicillin <=> H+ + Penicilloic acid  (cytosol)
   Genes: WAW_RS16485 or WAW_RS23660

30. Penicillin G Hydrolase
   H2O + Penicillin G => Benzylpenicilloic acid + H+  (cytosol)
   Genes: WAW_RS16485 or WAW_RS23660

31. 2-phenyl-1,3-propanediol monocarbamate:NAD+ oxidoreductase
   2-Phenyl-1,3-propanediol monocarbamate + NAD+ <=> 3-Carbamoyl-2-phenylpropionaldehyde + H+ + NADH  (cytosol)
   Genes: WAW_RS20515 or WP_000645197.1 or WP_000135341.1 or WAW_RS00755 or WAW_RS18785 or WAW_RS13845 or WP_000234743.1 or WAW_RS02200 or WAW_RS15355 or WP_001058819.1 or WAW_RS23100 or WP_000737376.1

32. trans-3-Chloro-2-propene-1-ol:NAD+ oxidoreductase
   NAD+ + trans-3-Chloro-2-propene-1-ol <=> H+ + NADH + trans-3-Chloroallyl aldehyde  (cytosol)
   Genes: WP_000234743.1 or WAW_RS15355 or WAW_RS02200 or WP_001058819.1 or WAW_RS23100 or WP_000737376.1 or WAW_RS20515 or WP_000135341.1 or WP_000645197.1 or WAW_RS00755 or WAW_RS18785 or WAW_RS13845

33. 6-thioinosine 5-monophosphate:NAD+ oxidoreductase
   6-Thioinosine 5-monophosphate + H2O + NAD+ <=> 6-Thioxanthine 5-monophosphate + H+ + NADH  (cytosol)
   Genes: WP_001296289.1

34. ATP:viomycin O-phosphotransferase
   ATP + Viomycin <=> ADP + H+ + O-Phosphoviomycin  (cytosol)
   Genes: WP_000002899.1 or WAW_RS24635